Peptide metabolism in Enterococcus faecium TC 6
Subsystem of AGORA2 Enterococcus faecium TC 6, a genome-scale metabolic model of Enterococcus faecium TC 6, version 2.01. It holds 18 reactions and 3 genes.

1. Hydrolysis of L-alanyl-L-aspartate (ALAASP1c), EC 3.4.11.23
   L-alanyl-L-aspartate + Water <-> L-alanine + L-aspartate  (cytosol)
   Genes: EFZG_RS07195 or EFZG_RS06960 or EFZG_RS15525

2. Hydrolysis of L-alanyl-L-glutamine (ALAGLN1c), EC 3.4.11.23
   L-alanyl-L-glutamine + Water <-> L-alanine + L-glutamine  (cytosol)
   Genes: EFZG_RS07195 or EFZG_RS06960 or EFZG_RS15525

3. Hydrolysis of L-alanyl-L-glutamate (ALAGLU1c), EC 3.4.11.23
   L-alanyl-L-glutamate + Water <-> L-alanine + L-glutamate  (cytosol)
   Genes: EFZG_RS07195 or EFZG_RS06960 or EFZG_RS15525

4. Hydrolysis of L-alanylglycine (ALAGLY1c), EC 3.4.11.23
   L-alanylglycine + Water <-> L-alanine + Glycine  (cytosol)
   Genes: EFZG_RS07195 or EFZG_RS06960 or EFZG_RS15525

5. Hydrolysis of L-alanyl-L-histidine (ALAHIS1c), EC 3.4.11.23
   L-alanyl-L-histidine + Water <-> L-alanine + L-histidine  (cytosol)
   Genes: EFZG_RS07195 or EFZG_RS06960 or EFZG_RS15525

6. Hydrolysis of L-alanyl-L-leucine (ALALEU1c), EC 3.4.11.23
   L-alanyl-L-leucine + Water <-> L-alanine + L-leucine  (cytosol)
   Genes: EFZG_RS07195 or EFZG_RS06960 or EFZG_RS15525

7. Hydrolysis of L-alanyl-L-threonine (ALATHR1c), EC 3.4.11.23
   L-alanyl-L-threonine + Water <-> L-alanine + L-threonine  (cytosol)
   Genes: EFZG_RS07195 or EFZG_RS06960 or EFZG_RS15525

8. Hydrolysis of L-methionyl-L-alanine (METALA1c), EC 3.4.11.23
   Water + L-methionyl-L-alanine <-> L-alanine + L-methionine  (cytosol)
   Genes: EFZG_RS07195 or EFZG_RS06960 or EFZG_RS15525

9. Hydrolysis of Glycyl-L-methionine (GLYMET1c), EC 3.4.11.23
   Glycyl-L-methionine + Water <-> Glycine + L-methionine  (cytosol)
   Genes: EFZG_RS07195 or EFZG_RS06960 or EFZG_RS15525

10. Hydrolysis of Glycyl-L-asparagine (GLYASN1c), EC 3.4.11.23
   Glycyl-L-asparagine + Water <-> L-asparagine + Glycine  (cytosol)
   Genes: EFZG_RS07195 or EFZG_RS06960 or EFZG_RS15525

11. Hydrolysis of Glycyl-L-aspartate (GLYASP1c), EC 3.4.11.23
   Glycyl-L-aspartate + Water <-> L-aspartate + Glycine  (cytosol)
   Genes: EFZG_RS07195 or EFZG_RS06960 or EFZG_RS15525

12. Hydrolysis of Glycyl-L-glutamine (GLYGLN1c), EC 3.4.11.23
   Glycyl-L-glutamine + Water <-> L-glutamine + Glycine  (cytosol)
   Genes: EFZG_RS07195 or EFZG_RS06960 or EFZG_RS15525

13. Hydrolysis of Glycyl-L-glutamate (GLYGLU1c), EC 3.4.11.23
   Glycyl-L-glutamate + Water <-> L-glutamate + Glycine  (cytosol)
   Genes: EFZG_RS07195 or EFZG_RS06960 or EFZG_RS15525

14. Hydrolysis of Glycylleucine (GLYLEUHYDROc), EC 3.4.11.2
   Glycylleucine + Water <-> Glycine + L-leucine  (cytosol)
   Genes: EFZG_RS07195 or EFZG_RS06960 or EFZG_RS15525

15. Hydrolysis of Glycylphenylalanine (GLYPHEHYc), EC 3.4.11.2
   Glycylphenylalanine + Water <-> Glycine + L-phenylalanine  (cytosol)
   Genes: EFZG_RS07195 or EFZG_RS06960 or EFZG_RS15525

16. Hydrolysis of Prolylglycine (GLYPROPRO1c), EC 3.4.13.18
   Glycylproline + Water <-> Glycine + L-proline  (cytosol)
   Genes: EFZG_RS07195 or EFZG_RS06960 or EFZG_RS15525

17. Hydrolysis of Glycyl-L-tyrosine (GLYTYR1c), EC 3.4.11.23
   Glycyl-L-tyrosine + Water <-> Glycine + L-tyrosine  (cytosol)
   Genes: EFZG_RS07195 or EFZG_RS06960 or EFZG_RS15525

18. Gly-Cys aminopeptidase (AMPTASEGC)
   Gly-Cys + Water -> L-cysteine + Glycine  (cytosol)
   Genes: EFZG_RS07195 or EFZG_RS06960 or EFZG_RS15525